Nucleotide excision repair - Sphingopyxis sp. PAMC25046
KEGG pathway sphx03420
Organism: Sphingopyxis sp. PAMC25046 (Prokaryotes > Bacteria > Alphaproteobacteria > Sphingopyxis)
Projected from a reference pathway through KEGG orthologs, so not all of it need apply to this organism.
Only part of this genome's gene assignments is listed here.
Class: Genetic Information Processing > Replication and repair

Genes
* ligA (E5675_18535): NAD-dependent DNA ligase LigA [K01972; EC 6.5.1.2]
* polA (E5675_14420): DNA polymerase I [K02335; EC 2.7.7.7]
* E5675_11745: DNA helicase II [K03657; EC 5.6.2.4]
* E5675_16160: ATP-dependent helicase [K03657; EC 5.6.2.4]
* uvrA (E5675_12760): excinuclease ABC subunit UvrA [K03701]
* uvrB (E5675_16690): excinuclease ABC subunit UvrB [K03702]
* uvrC (E5675_10400): excinuclease ABC subunit UvrC [K03703]
* mfd (E5675_04780): transcription-repair coupling factor [K03723; EC 5.6.2.4]
